# Cardiolipin Biosynthesis CL(i-12:0/i-21:0/i-16:0/i-16:0) (SMP0054161, PW055069)

Organism: Homo sapiens
Category: Disease

## Summary
Cardiolipin (CL) is an important component of the inner mitochondrial membrane where it constitutes about 20% of the total lipid composition. It is essential for the optimal function of numerous enzymes that are involved in mitochondrial energy metabolism. (Wikipedia) Cardiolipin biosynthesis occurs mainly in the mitochondria, but there also exists an alternative synthesis route for CDP-diacylglycerol that takes place in the endoplasmic reticulum. This second route may supplement this pathway. All membrane-localized enzymes are coloured dark green in the image. First, dihydroxyacetone phosphate (or glycerone phosphate) from glycolysis is used by the cytosolic enzyme glycerol-3-phosphate dehydrogenase [NAD(+)] to synthesize sn-glycerol 3-phosphate. Second, the mitochondrial outer membrane enzyme glycerol-3-phosphate acyltransferase esterifies an acyl-group to the sn-1 position of sn-glycerol 3-phosphate to form 1-acyl-sn-glycerol 3-phosphate (lysophosphatidic acid or LPA). Third, the enzyme 1-acyl-sn-glycerol-3-phosphate acyltransferase converts LPA into phosphatidic acid (PA or 1,2-diacyl-sn-glycerol 3-phosphate) by esterifying an acyl-group to the sn-2 position of the glycerol backbone. PA is then transferred to the inner mitochondrial membrane to continue cardiolipin synthesis. Fourth, magnesium-dependent phosphatidate cytidylyltransferase catalyzes the conversion of PA into CDP-diacylglycerol. Fifth, CDP-diacylglycerol--glycerol-3-phosphate 3-phosphatidyltransferase synthesizes phosphatidylglycerophosphate (PGP). Sixth, phosphatidylglycerophosphatase and protein-tyrosine phosphatase dephosphorylates PGP to form phosphatidylglycerol (PG). Last, cardiolipin synthase catalyzes the synthesis of cardiolipin by transferring a phosphatidyl group from a second CDP-diacylglycerol to PG. It requires a divalent metal cation cofactor. Newly synthesized cardiolipins undergo remodeling, a process carried out by the enzyme tafazzin. A mutated tafazzin gene disrupts this post-synthetic remodeling and causes Barth syndrome (BTHS), an X-linked human disease (PMID: 16973164). BTHS patients seem to lack acyl specificity and consequently, many potential cardiolipin species can exist (PMID: 16226238).

## Reactions
1. NADH + Dihydroxyacetone phosphate + Hydrogen Ion => NAD + Glycerol 3-phosphate; enzyme: Glycerol-3-phosphate dehydrogenase [NAD(+)], cytoplasmic (GPD1)
2. Isododecanoyl-CoA + Glycerol 3-phosphate => Coenzyme A + LPA(i-12:0/0:0); enzyme: Glycerol-3-phosphate acyltransferase 1, mitochondrial (GPAM)
3. LPA(i-12:0/0:0) + Isoheneicosanoyl-CoA => Coenzyme A + PA(i-12:0/i-21:0); enzyme: 1-acyl-sn-glycerol-3-phosphate acyltransferase epsilon (AGPAT5)
4. Cytidine triphosphate + PA(i-12:0/i-21:0) => CDP-DG(i-12:0/i-21:0) + Pyrophosphate; enzyme: Phosphatidate cytidylyltransferase 2 (CDS2); EC 2.7.7.41
5. CDP-DG(i-12:0/i-21:0) + Glycerol 3-phosphate => Cytidine monophosphate + PGP(i-12:0/i-21:0); enzyme: CDP-diacylglycerol--glycerol-3-phosphate 3-phosphatidyltransferase, mitochondrial (PGS1); EC 2.7.8.5
6. Water + PGP(i-12:0/i-21:0) => Phosphate + PG(i-12:0/i-21:0); enzyme: Phosphatidylglycerophosphatase and protein-tyrosine phosphatase 1 (PTPMT1)
7. CDP-DG(i-16:0/i-16:0) + PG(i-12:0/i-21:0) => Cytidine monophosphate + CL(i-12:0/i-21:0/i-16:0/i-16:0); enzyme: Cardiolipin synthase (CRLS1)

## Linked pathways
Glycolysis via Dihydroxyacetone phosphate

## Proteins
Phosphatidate cytidylyltransferase 2 (CDS2, O95674); Cardiolipin synthase (CRLS1, Q9UJA2); CDP-diacylglycerol--glycerol-3-phosphate 3-phosphatidyltransferase, mitochondrial (PGS1, Q32NB8); Glycerol-3-phosphate acyltransferase 1, mitochondrial (GPAM, Q9HCL2); Glycerol-3-phosphate dehydrogenase [NAD(+)], cytoplasmic (GPD1, P21695); Phosphatidylglycerophosphatase and protein-tyrosine phosphatase 1 (PTPMT1, Q8WUK0); 1-acyl-sn-glycerol-3-phosphate acyltransferase epsilon (AGPAT5, Q9NUQ2)

## Metabolites
CDP-DG(i-12:0/i-21:0); CDP-DG(i-16:0/i-16:0); CL(i-12:0/i-21:0/i-16:0/i-16:0); Coenzyme A; Cytidine monophosphate; Cytidine triphosphate; Dihydroxyacetone phosphate; Glycerol 3-phosphate; Hydrogen Ion; Isododecanoyl-CoA; Isoheneicosanoyl-CoA; LPA(i-12:0/0:0); NAD; NADH; PA(i-12:0/i-21:0); PG(i-12:0/i-21:0); PGP(i-12:0/i-21:0); Phosphate; Pyrophosphate; Water

## References
PMID 16678169, PMID 21173190, PMID 22409430, PMID 18238778, PMID 16460752, PMID 24549054, PMID 7772607, PMID 14702039, PMID 17974005